Carbon fixation pathways in prokaryotes in Desulfobulbus propionicus (strain ATCC 33891 / DSM 2032 / 1pr3)
Subsystem of Path2Models BMID000000141534, a genome-scale metabolic model of Desulfobulbus propionicus (strain ATCC 33891 / DSM 2032 / 1pr3). It holds 31 reactions and 85 genes.
The model assigns no subsystems; reactions are grouped by the KEGG pathway of their KEGG reaction, so a group may be only a fragment of its pathway. Arrows are two-way because the pipeline did not curate directions.

- ADP + phosphate + succinyl-CoA(5-) <=> CoA + succinate(2-) + ATP in the intracellular. Succinate:CoA ligase (ADP-forming) (EC 6.2.1.4, 6.2.1.5), encoded by Despr_2363 or Despr_2364. KEGG R00405.
- H(+) + succinate(2-) + FAD <=> H(+) + FADH2 + fumarate(2-) in the intracellular. Succinate:(acceptor) oxidoreductase (EC 1.3.5.1, 1.3.99.1), encoded by Despr_2349 or Despr_2350 or Despr_2351. KEGG R00408.
- H2O + fumarate(2-) <=> (S)-malate in the intracellular. (S)-malate hydro-lyase (fumarate-forming) (EC 4.2.1.2), encoded by Despr_0034 or Despr_0391 or MetaCyc_GH80_34_MONOMER or MetaCyc_GH80_394_MONOMER. KEGG R01082.
- H(+) + NADH(2-) + oxaloacetate <=> NAD(+) + (S)-malate in the intracellular. (S)-malate:NAD+ oxidoreductase (EC 1.1.1.299, 1.1.1.37, 1.1.1.38), encoded by Despr_2759 or MetaCyc_GH80_2807_MONOMER. KEGG R00342.
- succinyl-CoA(5-) + (S)-malate <=> (S)-malyl-CoA + succinate(2-) in the intracellular. succinyl-CoA:malate CoA-transferase (EC 2.8.3.-), encoded by Despr_2363 or Despr_2364. KEGG R00406.
- H(+) + NADH(2-) + (6R)-5,10-methylenetetrahydrofolate <=> 5-methyltetrahydrofolate(2-) + NAD(+) in the intracellular. 5-methyltetrahydrofolate:NAD+ oxidoreductase (EC 1.5.1.20), encoded by Despr_3247 or MetaCyc_GH80_3303_MONOMER. KEGG R07168.
- H(+) + NADH(2-) + acetoacetyl-CoA(4-) <=> (S)-3-hydroxybutanoyl-CoA(4-) + NAD(+) in the intracellular. (S)-3-Hydroxybutanoyl-CoA:NAD+ oxidoreductase (EC 1.1.1.157, 1.1.1.211, 1.1.1.35), encoded by Despr_0734. KEGG R01975.
- H2O + crotonoyl-CoA(4-) <=> (S)-3-hydroxybutanoyl-CoA(4-) in the intracellular. (S)-3-Hydroxybutanoyl-CoA hydro-lyase (EC 4.2.1.-, 4.2.1.116, 4.2.1.17, 4.2.1.55), encoded by Despr_0732. KEGG R03026.
- H2O + cis-aconitate(3-) <=> isocitrate(3-) in the intracellular. isocitrate hydro-lyase (cis-aconitate-forming) (EC 4.2.1.3), encoded by Despr_0287 or Despr_3244. KEGG R01900.
- CO(2) + 2-oxoglutarate + NADPH <=> NADP(+) + isocitrate(3-) in the intracellular. Isocitrate:NADP+ oxidoreductase (decarboxylating) (EC 1.1.1.42), encoded by Despr_0574. KEGG R00267.
- (6R)-5,10-methylenetetrahydrofolate + NADP(+) <=> (6R)-5,10-methenyltetrahydrofolate + NADPH in the intracellular. 5,10-methylenetetrahydrofolate:NADP+ oxidoreductase (EC 1.5.1.5), encoded by Despr_1845 or MetaCyc_GH80_1873_MONOMER. KEGG R01220.
- H2O + (6R)-5,10-methenyltetrahydrofolate <=> H(+) + 10-formyltetrahydrofolate(2-) in the intracellular. 5,10-Methenyltetrahydrofolate 5-hydrolase (decyclizing) (EC 3.5.4.9, 6.3.4.3), encoded by Despr_1845 or MetaCyc_GH80_1873_MONOMER. KEGG R01655.
- ATP + formate + (6S)-5,6,7,8-tetrahydrofolate <=> 10-formyltetrahydrofolate(2-) + ADP + phosphate in the intracellular. Formate:tetrahydrofolate ligase (ADP-forming) (EC 3.5.4.9, 6.3.4.3), encoded by Despr_2604 or Despr_2826 or Despr_2827 or MetaCyc_GH80_1873_MONOMER. KEGG R00943.
- formate + NADP(+) <=> CO(2) + NADPH in the intracellular. formate:NADP+ oxidoreductase (EC 1.2.1.2, 1.2.1.43), encoded by Despr_1901. KEGG R00134.
- 2 H(+) + CO(2) + 2 reduced ferredoxin + succinyl-CoA(5-) <=> CoA + 2 oxidized ferredoxin + 2-oxoglutarate in the intracellular. 2-oxoglutarate:ferredoxin oxidoreductase (decarboxylating) (EC 1.2.7.3), encoded by Despr_0055 or Despr_0056 or Despr_1354 or Despr_1355 or Despr_1356 or Despr_1357 or Despr_1764 or Despr_1765 or Despr_1766 or Despr_1767 or Despr_2995. KEGG R01197.
- CO(2) + reduced ferredoxin <=> oxidized ferredoxin + H2O + carbon monoxide(1+) in the intracellular. carbon-monoxide,water:ferredoxin oxidoreductase (EC 1.2.7.4), encoded by Despr_2751 or Despr_3166. KEGG R07157.
- H(+) + CO(2) + reduced ferredoxin + acetyl-CoA(4-) <=> CoA + oxidized ferredoxin + pyruvate in the intracellular. pyruvate:ferredoxin 2-oxidoreductase (CoA-acetylating) (EC 1.2.7.-, 1.2.7.1), encoded by Despr_1499 or Despr_1500 or Despr_1501 or Despr_2995 or Despr_2558 or MetaCyc_GH80_2597_MONOMER. KEGG R01196.
- pyruvate + ATP + bicarbonate <=> H(+) + oxaloacetate + ADP + phosphate in the intracellular. Pyruvate:carbon-dioxide ligase (ADP-forming) (EC 6.4.1.1), encoded by Despr_2360 or Despr_2881 or MetaCyc_GH80_2397_MONOMER. KEGG R00344.
- CoA + citrate + ATP <=> acetyl-CoA(4-) + oxaloacetate + ADP + phosphate in the intracellular. acetyl-CoA:oxaloacetate C-acetyltransferase [(pro-S)-carboxymethyl-forming, ADP-phosphorylating] (EC 2.3.3.8, 4.1.3.6), encoded by Despr_0281 or Despr_0744 or Despr_1504 or Despr_2359. KEGG R00352.
- diphosphate(3-) + AMP + acetyl-CoA(4-) <=> CoA + acetate + ATP in the intracellular. Acetate:CoA ligase (AMP-forming) (EC 6.2.1.1), encoded by Despr_1502 or Despr_2672 or MetaCyc_GH80_2717_MONOMER. KEGG R00235.
- acetyl phosphate(2-) + ADP <=> acetate + ATP in the intracellular. ATP:acetate phosphotransferase (EC 2.7.2.1, 2.7.2.15), encoded by Despr_0380 or MetaCyc_GH80_383_MONOMER. KEGG R00315.
- CoA + acetoacetyl-CoA(4-) <=> 2 acetyl-CoA(4-) in the intracellular. Acetyl-CoA:acetyl-CoA C-acetyltransferase (EC 2.3.1.16, 2.3.1.9), encoded by Despr_0733 or Despr_1243 or Despr_1721. KEGG R00238.
- CoA + acetyl phosphate(2-) <=> acetyl-CoA(4-) + phosphate in the intracellular. acetyl-CoA:phosphate acetyltransferase (EC 2.3.1.8), encoded by Despr_0381 or Despr_0434 or MetaCyc_GH80_384_MONOMER or MetaCyc_GH80_439_MONOMER. KEGG R00230.
- acetyl-CoA(4-) + oxaloacetate <=> (3S)-citryl-CoA(6-) in the intracellular. (3S)-citryl-CoA oxaloacetate-lyase (acetyl-CoA-forming) (EC 4.1.3.34), encoded by MetaCyc_GH80_2396_MONOMER. KEGG R00354.
- H(+) + oxaloacetate + phosphate <=> CO(2) + H2O + phosphoenolpyruvate in the intracellular. phosphate:oxaloacetate carboxy-lyase (adding phosphate;phosphoenolpyruvate-forming) (EC 4.1.1.31), encoded by Despr_3255. KEGG R00345.
- pyruvate + ATP + phosphate <=> H(+) + diphosphate(3-) + AMP + phosphoenolpyruvate in the intracellular. ATP:pyruvate,phosphate phosphotransferase (EC 2.7.9.1), encoded by Despr_2696 or MetaCyc_GH80_2742_MONOMER. KEGG R00206.
- H2O + pyruvate + ATP <=> 2 H(+) + AMP + phosphoenolpyruvate + phosphate in the intracellular. ATP:pyruvate,water phosphotransferase (EC 2.7.9.2), encoded by Despr_2042 or Despr_2813 or Despr_2865 or Despr_2867 or Despr_2873 or Despr_2980 or Despr_3256 or MetaCyc_GH80_2862_MONOMER or MetaCyc_GH80_2914_MONOMER or MetaCyc_GH80_2922_MONOMER. KEGG R00199.
- H2O + cis-aconitate(3-) <=> citrate in the intracellular. citrate hydro-lyase (cis-aconitate-forming) (EC 4.2.1.3, 4.2.1.4), encoded by Despr_0287 or Despr_3244 or MetaCyc_GH80_290_MONOMER or MetaCyc_GH80_3300_MONOMER. KEGG R01325.
- succinyl-CoA(5-) <=> (R)-methylmalonyl-CoA(5-) in the intracellular. (R)-Methylmalonyl-CoA CoA-carbonylmutase (EC 5.4.99.2), encoded by Despr_1143 or Despr_1914 or Despr_3085 or Despr_3086. KEGG R00833.
- (R)-methylmalonyl-CoA(5-) <=> (S)-methylmalonyl-CoA(5-) in the intracellular. Methylmalonyl-CoA epimerase (EC 5.1.99.1), encoded by Despr_1913. KEGG R02765.
- H(+) + (S)-methylmalonyl-CoA(5-) + ADP + phosphate <=> ATP + bicarbonate + propionyl-CoA(4-) in the intracellular. Propanoyl-CoA:carbon-dioxide ligase (ADP-forming) (EC 6.4.1.3), encoded by Despr_2362 or Despr_2882 or Despr_2883. KEGG R01859.